NAD de novo biosynthesis IV (anaerobic) in Dyadobacter sp. SG02
Subsystem of Dyadobacter_sp_SG02 (AuReMe/HoloInteract), a genome-scale metabolic model of Dyadobacter sp. SG02. It holds 5 reactions and 6 genes.

1. L-aspartate : fumarate oxidoreductase (deaminating)
   L-aspartate + fumarate => H+ + 2-iminosuccinate + succinate  (cytosol)
   Genes: BMW93_RS03770

2. quinolinate synthase NadA
   2-iminosuccinate + glycerone phosphate => quinolinate + 2 H2O + phosphate  (cytosol)
   Genes: BMW93_RS03775

3. carboxylating nicotinate-nucleotide diphosphorylase
   5-phospho-α-D-ribose 1-diphosphate + quinolinate + 2 H+ => β-nicotinate D-ribonucleotide + diphosphate + CO2  (cytosol)
   Genes: BMW93_RS12515

4. nicotinate-nucleotide adenylyltransferase
   β-nicotinate D-ribonucleotide + ATP + H+ => nicotinate adenine dinucleotide + diphosphate  (cytosol)
   Genes: (BMW93_RS12780) or (BMW93_RS11190)

5. NAD(+) synthase
   ammonium + ATP + nicotinate adenine dinucleotide => H+ + AMP + diphosphate + NAD+  (cytosol)
   Genes: BMW93_RS09365